1262792.0 (lanl/friendlyNets): Riboflavin metabolism
Organism: Clostridium sp. CAG:299
9 reactions and 5 genes.
The model file names no subsystems; reactions are grouped by the subsystem or pathway that their identifiers have in BiGG, VMH, KEGG or MetaCyc, so a group may be only a fragment of its pathway.

1. D-ribulose 5-phosphate formate-lyase (L-3,4-dihydroxybutan-2-one 4-phosphate-forming) (rxn05040_c0), EC 4.1.99.12
   D-Ribulose5-phosphate → Formate + 3-4-dihydroxy-2-butanone4-phosphate + H+  (cytosol)
   Genes: CDD38891.1

2. 5-amino-6-(D-ribitylamino)uracil butanedionetransferase (rxn03080_c0), EC 2.5.1.78
   4--1-D-Ribitylamino-5-aminouracil + 3-4-dihydroxy-2-butanone4-phosphate → 6-7-Dimethyl-8--1-D-ribityllumazine + 2 H2O + Phosphate + H+  (cytosol)
   Genes: CDD38890.1

3. 6,7-Dimethyl-8-(1-D-ribityl)lumazine:6,7-dimethyl-8-(1-D-ribityl)lumazine 2,3-butanediyltransferase (rxn00048_c0), EC 2.5.1.9
   H+ + 2 6-7-Dimethyl-8--1-D-ribityllumazine → Riboflavin + 4--1-D-Ribitylamino-5-aminouracil  (cytosol)
   Genes: CDD38893.1

4. ATP:riboflavin 5'-phosphotransferase (rxn00392_c0), EC 2.7.1.26
   Riboflavin + ATP → FMN + ADP + H+  (cytosol)
   Genes: CDD38320.1

5. ATP:FMN adenylyltransferase (rxn00122_c0), EC 2.7.7.2
   ATP + FMN → FAD + PPi  (cytosol)
   Genes: CDD38320.1

6. GTP 7,8-8,9-dihydrolase (diphosphate-forming) (rxn00300_c0), EC 3.5.4.25
   GTP + 3 H2O → 2,5-Diamino-6-(5'-phosphoribosylamino)-4-pyrimidineone + PPi + Formate + 3 H+  (cytosol)
   Genes: CDD38891.1

7. 2,5-Diamino-6-hydroxy-4-(5-phosphoribosylamino)-pyrimidine 2-aminohydrolase (rxn02475_c0), EC 3.5.4.26
   H2O + H+ + 2,5-Diamino-6-(5'-phosphoribosylamino)-4-pyrimidineone → 5-Amino-6--5-phosphoribosylaminouracil + NH3  (cytosol)
   Genes: CDD38897.1

8. 5-amino-6-(5-phosphoribitylamino)uracil:NADP+ 1'-oxidoreductase (rxn02474_c0), EC 1.1.1.193
   5-Amino-6--5-phosphoribitylaminouracil + NADP ⇌ NADPH + H+ + 5-Amino-6--5-phosphoribosylaminouracil  (cytosol)
   Genes: CDD38897.1

9. 2,5-diamino-6-ribitylamino-4(3H)-pyrimidinone 5'-phosphate deaminase (rxn10506_c0), EC 3.5.4.-
   2,5-diamino-6-ribitylamino-4(3H)-pyrimidinone 5'-phosphate + H2O + H+ → NH3 + 5-Amino-6--5-phosphoribitylaminouracil  (cytosol)
   Genes: CDD38897.1

Genes: CDD38891.1, CDD38320.1, CDD38890.1, CDD38893.1, CDD38897.1